Transport reactions in Homo sapiens (part 13 of 20)
Subsystem of blankName (saracardoso/Metabolic_Models), a genome-scale metabolic model of Homo sapiens. It holds 4034 reactions and 586 genes.

reaction | equation | compartment | EC | gene rule | PMID
MAR00229: Dihydrofolate Reversible Mitochondrial Transport | dihydrofolate [cytosol] → dihydrofolate [mitochondria] | several | 2.8.2.2 | - | 11375437 Closed in the default model.
MAR01051: Lipid, Flip-Flop Intracellular Transport | farnesyl-PP [peroxisome] → farnesyl-PP [cytosol] | several | 6.3.2.17 | - | 12840657 Closed in the default model.
MAR08970: Transport of Farnesyl Diphosphate into the Endoplasmic Reticulum | farnesyl-PP [cytosol] ⇌ farnesyl-PP [endoplasmic reticulum] | several | - | - | -
MAR01052: Lipid, Flip-Flop Intracellular Transport | farnesyl-PP [peroxisome] ⇌ farnesyl-PP [endoplasmic reticulum] | several | 6.3.2.17 | - | 12121718, 12840657, 14713247
MAR01056: Blood Group Intracellular Transport | Ley Glycolipid [extracellular] → Ley Glycolipid [cytosol] | several | - | - | - Closed in the default model.
MAR01060: Blood Group Intracellular Transport | Ley Glycolipid [Golgi apparatus] → Ley Glycolipid [cytosol] | several | - | - | - Closed in the default model.
MAR01076: Blood Group Intracellular Transport | Leb Glycolipid [extracellular] → Leb Glycolipid [cytosol] | several | - | - | - Closed in the default model.
MAR01078: Blood Group Intracellular Transport | Leb Glycolipid [Golgi apparatus] → Leb Glycolipid [cytosol] | several | 3.2.1.51 | - | - Closed in the default model.
MAR01348: Transport of Galactosyl Glucosyl Ceramide | Galactosyl Glucosyl Ceramide [cytosol] ⇌ Galactosyl Glucosyl Ceramide [Golgi apparatus] | several | 3.2.1.23 | - | -
MAR01349: Transport of Galactosyl Glucosyl Ceramide | Galactosyl Glucosyl Ceramide [cytosol] ⇌ Galactosyl Glucosyl Ceramide [lysosome] | several | 3.2.1.23 | - | -
MAR01368: Bile Acid Intracellular Transport | glycocholate [peroxisome] → glycocholate [cytosol] | several | - | - | - Closed in the default model.
MAR01852 | glycocholate [cytosol] + lepidimoide [cytosol] → glycocholate [extracellular] + lepidimoide [extracellular] | several | - | SLC10A1 | 15975683 Closed in the default model.
MAR08879 | glycocholate [extracellular] + HCO3- [cytosol] → glycocholate [cytosol] + HCO3- [extracellular] | several | - | SLCO1A2 or SLCO1B3 or SLCO1B1 | - Closed in the default model.
MAR01354: Bile Acid Intracellular Transport | glycocholate [extracellular] → glycocholate [cytosol] | several | 2.4.1.88 | - | - Closed in the default model.
MAR01369: Transport of Guanosine-5'-Diphosphate | GDP [cytosol] ⇌ GDP [Golgi apparatus] | several | 2.1.2.10 | - | -
MAR01385: Secretion of L-Glycerate | (S)-Glycerate [cytosol] → (S)-Glycerate [extracellular] | several | 1.2.3.5 | - | 9604805
MAR01438: Transport of Trans-Hexadec-2-Enoyl Coenzyme A | (2E)-hexadecenoyl-CoA [cytosol] → (2E)-hexadecenoyl-CoA [peroxisome] | several | - | - | - Closed in the default model.
MAR01444: H+/K+ Gastric/Non-Gastric P-ATPase And ABC ATPase | ATP [cytosol] + H2O [cytosol] + K+ [extracellular] → ADP [cytosol] + H+ [extracellular] + K+ [cytosol] + Pi [cytosol] | several | 3.6.3.10 | ATP4A and ATP4B | 2160952, 7900835 Closed in the default model.
MAR01447: Hydroxymethylglutaryl Coenzyme A Reversible Peroxisomal Transport | HMG-CoA [cytosol] ⇌ HMG-CoA [peroxisome] | several | - | - | 14713247
MAR01461: H Transporter, Endoplasmic Reticulum | H+ [cytosol] → H+ [endoplasmic reticulum] | several | - | - | - Closed in the default model.
MAR01462: H Transporter, Peroxisome | H+ [cytosol] → H+ [peroxisome] | several | - | - | - Closed in the default model.
MAR01476: Lactose Transport from Golgi to Extracellular (Via Vesicle) | lactose [Golgi apparatus] → lactose [extracellular] | several | 1.14.13.9 | - | - Closed in the default model.
MAR01483: Transport of Lipoate  via Sodium Symport | ATP [cytosol] + H2O [cytosol] + lipoic acid [extracellular] + Na+ [extracellular] → ADP [cytosol] + H+ [cytosol] + lipoic acid [cytosol] + Na+ [cytosol] + Pi [cytosol] | several | - | SLC5A6 | 10329687, 10334869, 12646417, 15561972, 9516450
MAR01499: Lysophosphatidylcholine Transport | 2-lysolecithin pool [extracellular] → 2-lysolecithin pool [cytosol] | several | - | - | 9430701 Closed in the default model.
MAR01514: Monoacylglycerol 2 Transport | 1-acylglycerol-3P pool [extracellular] ⇌ 1-acylglycerol-3P pool [cytosol] | several | 1.2.1.5 | - | 10344773
MAR01527: Sodium Transport (Uniport) | Na+ [extracellular] → Na+ [cytosol] | several | - | SLC5A1 or SLC5A5 or SLC5A3 | 10893432, 11024018, 11034615, 12679487, 12748858, 1372904, 15546855, 2490366, 7537337, 7789985, 8063771, 8559252, 8806637, 9341168 Closed in the default model.
MAR01528: Sodium/Ammonium Proton Antiporter | Na+ [cytosol] + NH4+ [extracellular] → Na+ [extracellular] + NH4+ [cytosol] | several | - | SLC9A3 or SLC9A1 or SLC9A2 | 10444453, 12845533, 2536298, 2581505, 7631746, 8199403, 8595899 Closed in the default model.
MAR01534: Transport of Ammonium ion via Proton Antiport | H+ [extracellular] + NH4+ [cytosol] → H+ [cytosol] + NH4+ [extracellular] | several | 2.7.4.6 | RHAG or RHBG | 10444453, 11024028, 12920597, 1417776, 14966114, 15284342, 8595899 Closed in the default model.
MAR01561: Fatty Acid Intracellular Transport | octanoyl-CoA [cytosol] → octanoyl-CoA [peroxisome] | several | - | - | - Closed in the default model.
MAR01566: Oxalate Transport Out of Peroxisome | oxalate [peroxisome] → oxalate [cytosol] | several | 4.1.1.23 | - | 15240345 Closed in the default model.
MAR01582: Phosphatidate Transport, Nuclear | phosphatidate-LD-TAG pool [cytosol] ⇌ phosphatidate-LD-TAG pool [nucleus] | several | - | - | -
MAR01583: Phosphatidylcholine Flippase | ATP [cytosol] + H2O [cytosol] + PC-LD pool [mitochondria] → ADP [cytosol] + H+ [cytosol] + PC-LD pool [cytosol] + Pi [cytosol] | several | 3.6.3.1 | ATP10A | 10856717, 11353404
MAR00476 | ATP [cytosol] + H2O [cytosol] + PC-LD pool [cytosol] → ADP [cytosol] + H+ [cytosol] + PC-LD pool [extracellular] + Pi [cytosol] | several | - | ABCB4 or ABCA1 | 16858612 Closed in the default model.
MAR00734 | PC-LD pool [cytosol] ⇌ PC-LD pool [Golgi apparatus] | several | - | - | -
MAR07158: Transport of Phosphatidylcholine | PC-LD pool [cytosol] → PC-LD pool [extracellular] | several | - | - | - Closed in the default model.
MAR12096: Phosphatidylcholine Scramblase | PC-LD pool [cytosol] ⇌ PC-LD pool [nucleus] | several | - | - | -
MAR01617: Fatty Acid Transport via Diffusion | Phytanate [extracellular] ⇌ Phytanate [cytosol] | several | 1.14.99.1 | - | -
MAR01621: Phosphate Transport, Endoplasmic Reticulum | Pi [endoplasmic reticulum] ⇌ Pi [cytosol] | several | - | SLC37A4 | 11879177
MAR01626: Phosphate Transporter, Peroxisome | Pi [cytosol] ⇌ Pi [peroxisome] | several | 2.4.1.198 | - | -
MAR01645: Transport of Pristanal, Peroxisomal | 2(S)-pristanal [peroxisome] ⇌ 2(S)-pristanal [cytosol] | several | - | - | -
MAR01648: Transport of Pristanic Acid, Peroxisomal | pristanic acid [peroxisome] → pristanic acid [cytosol] | several | 1.13.11.27 | - | - Closed in the default model.
MAR11966: Transport (ATP-Dependent) into Extracellular Space | ATP [cytosol] + H2O [cytosol] + pristanic acid [cytosol] → ADP [cytosol] + H+ [cytosol] + Pi [cytosol] + pristanic acid [extracellular] | several | - | - | 9831619, 5555776, 23104810
MAR01698: Fatty Acid Retinol Efflux | retinyl-ester [cytosol] → retinyl-ester [extracellular] | several | - | - | 1503811
MAR01705: Fatty Acid Retinol Efflux (9-Cis) | Fatty Acid 9-Cis-Retinol [cytosol] → Fatty Acid 9-Cis-Retinol [extracellular] | several | - | - | 1503811 Closed in the default model.
MAR01712: Ser/Thr Transport (from Golgi to Lysosome) | Protein-Linked Serine Or Threonine Residue (O-Glycosylation Site) [Golgi apparatus] ⇌ Protein-Linked Serine Or Threonine Residue (O-Glycosylation Site) [lysosome] | several | - | - | 10811962, 11161786
MAR01732: Bile Acid Intracellular Transport | taurocholate [peroxisome] → taurocholate [cytosol] | several | 3.2.1.26 | - | - Closed in the default model.
MAR01734: Bile Acid Intracellular Transport | taurochenodeoxycholate [peroxisome] → taurochenodeoxycholate [cytosol] | several | - | - | - Closed in the default model.
MAR01789: Thiamine Diphosphate Transport in via Anion Antiport, Mitochondria | 2 H2O [mitochondria] + thiamin-PP [cytosol] → 2 H2O [cytosol] + thiamin-PP [mitochondria] | several | - | - | 12014993
MAR01793: Thiamine Triphosphate Transport in via Anion Antiport | 3 H2O [extracellular] + thiamin-PPP [cytosol] → 3 H2O [cytosol] + thiamin-PPP [extracellular] | several | - | SLC19A1 | 10542220, 14770311
MAR01795: Fatty Acid Intracellular Transport | (5Z,8Z,11Z,14Z,17Z)-eicosapentaenoyl-CoA [cytosol] ⇌ (5Z,8Z,11Z,14Z,17Z)-eicosapentaenoyl-CoA [peroxisome] | several | - | - | -
MAR01824: 27 Hydroxy Cholesterol Transport | 26-hydroxycholesterol [endoplasmic reticulum] → 26-hydroxycholesterol [mitochondria] | several | - | - | - Closed in the default model.
MAR10455: Transport of 26-Hydroxycholesterol, Intracellular | 26-hydroxycholesterol [mitochondria] → 26-hydroxycholesterol [cytosol] | several | - | - | - Closed in the default model.
MAR11880: Transport of 26-Hydroxycholesterol, Extracellular Space, within Lipoproteins | 26-hydroxycholesterol [cytosol] → 26-hydroxycholesterol [extracellular] | several | - | - | 10998465
MAR01829: 24 Trihydroxy Cholesterol Transport | cholest-5-ene-3beta,7alpha,24(S)-triol [endoplasmic reticulum] → cholest-5-ene-3beta,7alpha,24(S)-triol [cytosol] | several | 6.2.1.7 | - | - Closed in the default model.
MAR01849: 24 Trihydroxy Cholesterol Transport | cholest-5-ene-3beta,7alpha,24(S)-triol [cytosol] → cholest-5-ene-3beta,7alpha,24(S)-triol [extracellular] | several | 6.2.1.7 | - | - Closed in the default model.
MAR01851: 25 Trihydroxy Cholesterol Transport | cholest-5-ene-3beta,7alpha,25-triol [endoplasmic reticulum] ⇌ cholest-5-ene-3beta,7alpha,25-triol [cytosol] | several | 6.2.1.7 | - | -
MAR01856: 25 Trihydroxy Cholesterol Transport | cholest-5-ene-3beta,7alpha,25-triol [cytosol] ⇌ cholest-5-ene-3beta,7alpha,25-triol [extracellular] | several | 6.2.1.7 | - | -
MAR01858: 27 Trihydroxy Cholesterol Transport | cholest-5-ene-3beta,7alpha,27-triol [endoplasmic reticulum] ⇌ cholest-5-ene-3beta,7alpha,27-triol [cytosol] | several | - | - | -
MAR01860: 27 Trihydroxy Cholesterol Transport | cholest-5-ene-3beta,7alpha,27-triol [cytosol] ⇌ cholest-5-ene-3beta,7alpha,27-triol [extracellular] | several | - | - | -
MAR02223: Transport Reaction | arachidonate [lysosome] → arachidonate [endoplasmic reticulum] | several | - | - | 11023036, 12739169, 12856180, 12883891, 1554704, 18021224, 4553030, 793184, 8725559, 8781017
MAR02224: Transport Reaction | palmitate [lysosome] → palmitate [endoplasmic reticulum] | several | - | - | 11023036, 12739169, 12856180, 12883891, 1554704, 18021224, 4553030, 793184, 8725559, 8781017 Closed in the default model.
MAR02272: Solute Carrier Family 27 (Fatty Acid Transporter), Member 5 Tcdb:4.C.1.1.5 Tcdb:4.C.1.1.8 | stearidonic acid [lysosome] → stearidonic acid [endoplasmic reticulum] | several | - | SLC27A5 | 11023036, 12739169, 12856180, 12883891, 1554704, 18021224, 4553030, 793184, 8725559, 8781017
MAR02273: Vesicular Transport | linoleate [lysosome] → linoleate [endoplasmic reticulum] | several | - | - | 11023036, 12739169, 12856180, 12883891, 1554704, 18021224, 4553030, 793184, 8725559, 8781017
MAR02275: Postulated Transport Reaction | choloyl-CoA [endoplasmic reticulum] ⇌ choloyl-CoA [cytosol] | several | - | - | 10884298, 6469982
MAR01656 | choloyl-CoA [cytosol] ⇌ choloyl-CoA [peroxisome] | several | - | - | 10884298, 6469982
MAR07758 | choloyl-CoA [cytosol] + H+ [inner mitochondria] → choloyl-CoA [mitochondria] + H+ [mitochondria] | several | - | DBI | -
MAR02283: Postulated Transport Reaction | 25(R)DHCA-CoA [endoplasmic reticulum] + ATP [endoplasmic reticulum] + H2O [endoplasmic reticulum] → 25(R)DHCA-CoA [peroxisome] + ADP [endoplasmic reticulum] + H+ [endoplasmic reticulum] + Pi [endoplasmic reticulum] | several | - | - | 12543708, 17034878
MAR02290: Vesicular Transport | ATP [peroxisome] + H2O [peroxisome] + taurocholate [peroxisome] → ADP [peroxisome] + H+ [peroxisome] + Pi [peroxisome] + taurocholate [extracellular] | several | - | - | 12663868, 14716480, 15209530, 15297262, 1599411, 17416343, 9068608
MAR02298: Vesicular Transport | ATP [peroxisome] + H2O [peroxisome] + taurochenodeoxycholate [peroxisome] → ADP [peroxisome] + H+ [peroxisome] + Pi [peroxisome] + taurochenodeoxycholate [extracellular] | several | - | - | 15297262, 17416343
MAR02316: Vesicular Transport | gamma-linolenate [lysosome] → gamma-linolenate [endoplasmic reticulum] | several | 3.1.1.13 | - | 11023036, 12739169, 12856180, 12883891, 1554704, 18021224, 4553030, 793184, 8725559, 8781017 Closed in the default model.
MAR02318: Vesicular Transport | oleate [lysosome] → oleate [endoplasmic reticulum] | several | 3.1.1.13 | - | 11023036, 12739169, 12856180, 12883891, 1554704, 18021224, 4553030, 793184, 8725559, 8781017 Closed in the default model.
MAR02320: Vesicular Transport | palmitolate [lysosome] → palmitolate [endoplasmic reticulum] | several | 3.1.1.13 | - | 11023036, 12739169, 12856180, 12883891, 1554704, 18021224, 4553030, 793184, 8725559, 8781017
MAR02333: Vesicular Transport | linolenate [lysosome] → linolenate [endoplasmic reticulum] | several | - | - | 11023036, 12739169, 12856180, 12883891, 1554704, 18021224, 4553030, 793184, 8725559, 8781017
MAR02335: Vesicular Transport | dihomo-gamma-linolenate [lysosome] → dihomo-gamma-linolenate [endoplasmic reticulum] | several | - | - | 11023036, 12739169, 12856180, 12883891, 1554704, 18021224, 4553030, 793184, 8725559, 8781017
MAR02346: Free Diffusion | formaldehyde [extracellular] ⇌ formaldehyde [cytosol] | several | 4.2.1.1 | - | 10938543, 11493685, 12713833, 12747791, 14640555, 17259996, 17504134, 17826101, 7011879, 7672338
MAR08532 | formaldehyde [cytosol] ⇌ formaldehyde [mitochondria] | several | - | - | -
MAR03867 | formaldehyde [cytosol] → formaldehyde [peroxisome] | several | - | - | - Closed in the default model.
MAR08531 | formaldehyde [cytosol] → formaldehyde [lysosome] | several | - | - | - Closed in the default model.
MAR02351: Facilitated Diffusion | Pi [cytosol] → Pi [extracellular] | several | 4.2.1.1 | - | 10938543, 11493685, 12713833, 12747791, 14640555, 17259996, 17504134, 17826101, 7011879, 7672338 Closed in the default model.
MAR02379: Postulated Transport Reaction | palmitoleoyl-CoA [cytosol] → palmitoleoyl-CoA [mitochondria] | several | 2.3.1.86 | - | - Closed in the default model.
MAR02479: Utilized Transport | gamma-linolenoyl-CoA [cytosol] ⇌ gamma-linolenoyl-CoA [endoplasmic reticulum] | several | - | - | 10049700, 10574970, 11389679, 11557028, 11564694, 12824232, 12930836, 14574404, 16288981, 911815
MAR02481: Utilized Transport | dihomo-gamma-linolenoyl-CoA [cytosol] ⇌ dihomo-gamma-linolenoyl-CoA [endoplasmic reticulum] | several | - | - | 10049700, 10574970, 11389679, 11557028, 11564694, 12824232, 12930836, 14574404, 16288981, 911815
MAR04411: Phosphate Transport In/Out via Na+ Symporter | 1.5 Na+ [extracellular] + Pi [extracellular] ⇌ 1.5 Na+ [cytosol] + Pi [cytosol] | several | - | SLC20A1 or SLC20A2 | 12759754
MAR04645: Transport of Acetylcarnitine from Peroxisomes to Cytosol | O-acetylcarnitine [peroxisome] ⇌ O-acetylcarnitine [cytosol] | several | - | SLC25A20 | 11257506
MAR00060: O-Acetylcarnintine Transport into Mitochondria via Diffusion | O-acetylcarnitine [cytosol] ⇌ O-acetylcarnitine [mitochondria] | several | 3.1.3.2 | SLC25A20 | 14598172, 977593
MAR09912: Transport of O-Acetylcarnitine | Na+ [cytosol] + O-acetylcarnitine [cytosol] ⇌ Na+ [extracellular] + O-acetylcarnitine [extracellular] | several | - | SLC22A5 | -
MAR11250: Transport of Acetyl Carnitine | O-acetylcarnitine [extracellular] → O-acetylcarnitine [cytosol] | several | - | - | - Closed in the default model.
MAR04782: Transport of Dimethylnonanoylcarnitine from Peroxisomes to Cytosol | 4,8-dimethylnonanoylcarnitine [peroxisome] ⇌ 4,8-dimethylnonanoylcarnitine [cytosol] | several | - | SLC25A20 | -
MAR04793: Transport of Docosapentenoylcoa into Peroxisomes. | (4Z,7Z,10Z,13Z,16Z)-docosapentaenoyl-CoA [cytosol] + ATP [cytosol] + H2O [cytosol] → (4Z,7Z,10Z,13Z,16Z)-docosapentaenoyl-CoA [peroxisome] + ADP [cytosol] + H+ [cytosol] + Pi [cytosol] | several | - | ABCD1 and ABCD2 | 18854420
MAR04803: Transport of 13-Docosenoylcoa into Peroxisomes | ATP [cytosol] + H2O [cytosol] + 13-Docosenoyl Coenzyme A [cytosol] → ADP [cytosol] + H+ [cytosol] + Pi [cytosol] + 13-Docosenoyl Coenzyme A [peroxisome] | several | - | ABCD1 and ABCD2 | 18854420
MAR04811: Transport of Behenoylcoa into Peroxisomes | ATP [cytosol] + docosanoyl-CoA [cytosol] + H2O [cytosol] → ADP [cytosol] + docosanoyl-CoA [peroxisome] + H+ [cytosol] + Pi [cytosol] | several | - | ABCD1 and ABCD2 | 18854420
MAR06597: Transport of Nervonylcoa into Peroxisomes | (15Z)-tetracosenoyl-CoA [cytosol] + ATP [cytosol] + H2O [cytosol] → (15Z)-tetracosenoyl-CoA [peroxisome] + ADP [cytosol] + H+ [cytosol] + Pi [cytosol] | several | - | ABCD1 and ABCD2 | 18854420
MAR06779: Transport of Phytanoylcoa from Cytosol to Peroxisomes. | ATP [cytosol] + H2O [cytosol] + phytanoyl-CoA [cytosol] → ADP [cytosol] + H+ [cytosol] + phytanoyl-CoA [peroxisome] + Pi [cytosol] | several | - | ABCD3 | 11356164
MAR06816: Transport of Stearidonylcoa into Peroxisomes. | (6Z,9Z,12Z,15Z)-octadecatetraenoyl-CoA [cytosol] + ATP [cytosol] + H2O [cytosol] → ADP [cytosol] + H+ [cytosol] + Pi [cytosol] + (6Z,9Z,12Z,15Z)-octadecatetraenoyl-CoA [peroxisome] | several | - | ABCD1 | -
MAR06862: Transport of Alanylalanine by the Apical Pept1 Amino Acid Transporters | H+ [extracellular] + D-alanyl-D-alanine [extracellular] → H+ [cytosol] + D-alanyl-D-alanine [cytosol] | several | - | SLC15A1 | 7858848, 14965252, 14977407, 10330047 Closed in the default model.
MAR06871: Transport of L-Carnosine by the Apical Pept1 Amino Acid Transporters | H+ [extracellular] + carnosine [extracellular] → carnosine [cytosol] + H+ [cytosol] | several | - | SLC15A1 | 7858848, 14965252, 14977407, 10330047 Closed in the default model.
MAR09821: Transport of Carnosine | carnosine [extracellular] ⇌ carnosine [cytosol] | several | - | - | -
MAR06899: Transport of Glycyl-Glycine by the Apical Pept1 Amino Acid Transporters | Glycyl-Glycine [extracellular] → Glycyl-Glycine [cytosol] | several | - | SLC15A1 | 7858848, 14965252, 14977407, 10330047 Closed in the default model.
MAR06898: Hydrolysis of Glycylycine for Uptake | H2O + Glycyl-Glycine → 2 glycine | cytosol | - | CNDP2 or CNDP1 | 6993048, 4652039, 4919261, 20178671, 12473676 Closed in the default model.
MAR06900: Transport of Glycylphenylalanine by the Apical Pept1 Amino Acid Transporters | H+ [extracellular] + Glycyl-Phenylalanine [extracellular] → H+ [cytosol] + Glycyl-Phenylalanine [cytosol] | several | - | SLC15A1 | 7858848, 14965252, 14977407, 10330047 Closed in the default model.
MAR06917: Transport of Glycylsarcosine by the Apical Pept1 Amino Acid Transporters | H+ [extracellular] + Glycylsarcosine [extracellular] → H+ [cytosol] + Glycylsarcosine [cytosol] | several | - | SLC15A1 | 7858848, 14965252, 14977407, 10330047
MAR07101: Transport of L-Histidine by Hpt3 Or Hpt4 Peptide Transporters | H+ [lysosome] + histidine [lysosome] → H+ [cytosol] + histidine [cytosol] | several | - | SLC15A3 or SLC15A4 | 16289537, 12905028, 17681807
MAR07148: Transport of Leucylglycine by the Apical Pept1 Amino Acid Transporters | H+ [extracellular] + Leucyl-Glycine [extracellular] → H+ [cytosol] + Leucyl-Glycine [cytosol] | several | - | SLC15A1 | 7858848, 14965252, 14977407, 10330047 Closed in the default model.
MAR08979: Hydrolysis of Leucylglycine | H2O + Leucyl-Glycine → glycine + leucine | cytosol | - | - | - Closed in the default model.
MAR07658: Efflux of Alpha-Tocopherol into the Lyphatics in Chylomicrons | alpha-tocopherol [cytosol] + ATP [cytosol] + H2O [cytosol] → ADP [cytosol] + alpha-tocopherol [extracellular] + H+ [cytosol] + Pi [cytosol] | several | - | ABCA1 | 15213020, 17320165
MAR07751: Transport of 3Aib_D into Mitochondria | D-3-amino-isobutanoate [cytosol] ⇌ D-3-amino-isobutanoate [mitochondria] | several | - | - | -
MAR07805: Diffusion of S-Adenosyl-L-Homocysteine | SAH [mitochondria] ⇌ SAH [cytosol] | several | - | - | 8283303
MAR07819: Transport of Q10 | ubiquinone [extracellular] ⇌ ubiquinone [cytosol] | several | - | - | -
MAR07821: Transport of dATP into Mitochondria | dATP [cytosol] → dATP [mitochondria] | several | - | - | 16816105, 17403938 Closed in the default model.
MAR07823: Transport of dCTP into Mitochondria | dCTP [cytosol] → dCTP [mitochondria] | several | - | - | 16816105, 17403938 Closed in the default model.
MAR07926: Transport of dGTP into Mitochondria | dGTP [cytosol] → dGTP [mitochondria] | several | - | - | 16816105, 17403938 Closed in the default model.
MAR08111: Transport of Dihydroxyacetone Phosphate into Cytosol | DHAP [mitochondria] → DHAP [cytosol] | several | - | - | -
MAR04393 | DHAP [cytosol] ⇌ DHAP [peroxisome] | several | - | - | 17045662
MAR08301: Transport of dTTP into Mitochondria | dTTP [cytosol] → dTTP [mitochondria] | several | - | - | 16816105, 17403938 Closed in the default model.
MAR08969: Acid Phosphatase (FMN), Extracellular | H2O + FMN → Pi + riboflavin | extracellular | - | ACP1 or ALPI | - Closed in the default model.
MAR06505 | riboflavin [cytosol] ⇌ riboflavin [extracellular] | several | - | - | -
MAR08730 | ATP [cytosol] + H2O [cytosol] + riboflavin [extracellular] → ADP [cytosol] + H+ [cytosol] + Pi [cytosol] + riboflavin [cytosol] | several | - | SLC52A3 | - Closed in the default model.
MAR09910: Secretion of Riboflavin | ATP [cytosol] + H2O [cytosol] + riboflavin [cytosol] → ADP [cytosol] + H+ [cytosol] + Pi [cytosol] + riboflavin [extracellular] | several | - | SLC52A1 or SLC52A2 | 21854757, 20463145
MAR08976: K Transport | H+ [cytosol] + K+ [extracellular] → H+ [extracellular] + K+ [cytosol] | several | - | - | - Closed in the default model.
MAR08980: Transport Reaction for Malate | malate [peroxisome] → malate [cytosol] | several | - | - | 17173541 Closed in the default model.
MAR08982: Transport of NAD into Mitochondria | NAD+ [cytosol] → NAD+ [mitochondria] | several | - | - | - Closed in the default model.
MAR08986: (R)-Pantetheine Amidohydrolase | H2O + pantetheine → pantothenate + cysteamine | extracellular | - | - | - Closed in the default model.
MAR07817: Cysteamine:Oxygen Oxidoreductase, Extracellular | O2 + cysteamine → H+ + hypotaurine | extracellular | - | - | - Closed in the default model.
MAR04721 | Na+ [extracellular] + pantothenate [extracellular] → Na+ [cytosol] + pantothenate [cytosol] | several | - | SLC5A6 | 10334869, 12603856, 17024033, 9516450
MAR07191: Release of Pantothenate | pantothenate [cytosol] → pantothenate [extracellular] | several | - | - | 21749321
MAR08930 | ATP [cytosol] + H2O [cytosol] + 2 Na+ [extracellular] + pantothenate [extracellular] → ADP [cytosol] + H+ [cytosol] + 2 Na+ [cytosol] + pantothenate [cytosol] + Pi [cytosol] | several | - | SLC5A6 | -
MAR09607 | 2 Na+ [extracellular] + pantothenate [extracellular] → 2 Na+ [cytosol] + pantothenate [cytosol] | several | - | SLC5A6 | -
MAR01636: Pantothenate Sodium Symporter Ii | ATP [cytosol] + H2O [cytosol] + Na+ [extracellular] + pantothenate [extracellular] → ADP [cytosol] + H+ [cytosol] + Na+ [cytosol] + pantothenate [cytosol] + Pi [cytosol] | several | - | SLC5A6 | 10329687, 10334869, 12646417, 15561972, 9516450
MAR09057: Transport of (R)-Pantothenate | pantothenate [extracellular] → pantothenate [cytosol] | several | - | - | - Closed in the default model.
MAR08987: Diphopshate Transporter, Mitochondrial | PPi [cytosol] → PPi [mitochondria] | several | - | - | - Closed in the default model.
MAR08990: Phosphopantetheine Adenylyltransferase, Extracellular | ATP + H+ + phosphopantetheine → PPi + dephospho-CoA | extracellular | - | - | - Closed in the default model.
MAR08991: Transport of Ubiquinol into Lymph | ubiquinol [cytosol] ⇌ ubiquinol [extracellular] | several | - | - | 17482886
MAR08994: Secretion of Sulfocysteine into Extracellular Space | S-Sulfo-L-Cysteine [cytosol] → S-Sulfo-L-Cysteine [extracellular] | several | - | - | 2621485 Closed in the default model.
MAR08997: Transport of Ubiquinol into Cytosol | ubiquinol [mitochondria] ⇌ ubiquinol [cytosol] | several | - | - | -
MAR08998: Transport of Ubiquinone into Mitochondria | ubiquinone [cytosol] → ubiquinone [mitochondria] | several | - | - | - Closed in the default model.
MAR08999: Transport of 3- (4-Hydroxyphenyl)Pyruvate | 4-hydroxyphenylpyruvate [extracellular] ⇌ 4-hydroxyphenylpyruvate [cytosol] | several | - | - | -
MAR06781 | 4-hydroxyphenylpyruvate [cytosol] + H+ [cytosol] → 4-hydroxyphenylpyruvate [mitochondria] + H+ [mitochondria] | several | - | - | - Closed in the default model.
MAR09000: Transport of 3-Methyl-2-Oxobutanoate | 3-methyl-2-oxobutyrate [extracellular] ⇌ 3-methyl-2-oxobutyrate [cytosol] | several | - | - | -
MAR03746 | 3-methyl-2-oxobutyrate [cytosol] ⇌ 3-methyl-2-oxobutyrate [mitochondria] | several | - | - | -
MAR00045: 3-Methyl-2-Oxobutanoate Mitochondrial Transport via Proton Symport | 3-methyl-2-oxobutyrate [cytosol] + H+ [cytosol] → 3-methyl-2-oxobutyrate [mitochondria] + H+ [mitochondria] | several | - | - | 8428987 Closed in the default model.
MAR09001: Transport of 3-Methyl-2-Oxopentanoate | 2-oxo-3-methylvalerate [extracellular] ⇌ 2-oxo-3-methylvalerate [cytosol] | several | - | - | -
MAR08093 | 2-oxo-3-methylvalerate [cytosol] + H+ [cytosol] → 2-oxo-3-methylvalerate [mitochondria] + H+ [mitochondria] | several | - | - | - Closed in the default model.
MAR09003: Transport of 4-Methyl-2-Oxopentanoate | 4-methyl-2-oxopentanoate [extracellular] ⇌ 4-methyl-2-oxopentanoate [cytosol] | several | - | - | -
MAR08099 | 4-methyl-2-oxopentanoate [cytosol] + H+ [cytosol] → 4-methyl-2-oxopentanoate [mitochondria] + H+ [mitochondria] | several | - | - | - Closed in the default model.
MAR09004: Transport of 5-S-Methyl-5-Thioadenosine | 5-methylthioadenosine [extracellular] ⇌ 5-methylthioadenosine [cytosol] | several | - | - | -
MAR09005: Transport of 5-Oxoprolinate | 2 Na+ [extracellular] + 5-oxoproline [extracellular] ⇌ 5-oxoproline [cytosol] + 2 Na+ [cytosol] | several | - | - | -
MAR09006: Transport of S-Adenosyl-L-Homocysteine | SAH [extracellular] → SAH [cytosol] | several | - | - | - Closed in the default model.
MAR09007: Transport of 5-Amino-1- (5-Phospho-D-Ribosyl)Imidazole-4-Carboxamide | AICAR [extracellular] → AICAR [cytosol] | several | 1.1.1.44 | - | - Closed in the default model.
MAR09008: Transport of Anthranilate | anthranilate [extracellular] ⇌ anthranilate [cytosol] | several | - | - | -
MAR09009: Transport of N-Carbamoyl-L-Aspartate | N-carbamoyl-L-aspartate [extracellular] → N-carbamoyl-L-aspartate [cytosol] | several | - | - | - Closed in the default model.
MAR09060: Transport of Glyceraldehyde | Na+ [extracellular] + glyceraldehyde [extracellular] ⇌ glyceraldehyde [cytosol] + Na+ [cytosol] | several | - | - | -
MAR09526: Transport of 3-Ureidopropionate | H+ [extracellular] + 3-ureidopropionate [extracellular] → 3-ureidopropionate [cytosol] + H+ [cytosol] | several | - | - | - Closed in the default model.
MAR09533: Transport of 3-Ureidopropionate | 3-ureidopropionate [extracellular] → 3-ureidopropionate [cytosol] | several | - | - | - Closed in the default model.
MAR09589: Transport of Kynurenic Acid | 4-hydroxy-2-quinolinecarboxylic acid [extracellular] → 4-hydroxy-2-quinolinecarboxylic acid [cytosol] | several | - | - | - Closed in the default model.
MAR09723: Transport of 3-Hydroxyanthranilate | 3-hydroxyanthranilate [extracellular] ⇌ 3-hydroxyanthranilate [cytosol] | several | - | - | -
MAR09820: Transport of 2-Phospho-D-Glycerate | 2-phospho-D-glycerate [extracellular] ⇌ 2-phospho-D-glycerate [cytosol] | several | - | - | -
MAR09822: Transport of Choline Phosphate | phosphocholine [extracellular] ⇌ phosphocholine [cytosol] | several | - | - | -
MAR08244 | phosphocholine [cytosol] ⇌ phosphocholine [lysosome] | several | - | - | -
MAR08243 | phosphocholine [cytosol] ⇌ phosphocholine [Golgi apparatus] | several | - | - | -
MAR12097: Choline Phosphate Intracellular Transport | phosphocholine [cytosol] ⇌ phosphocholine [nucleus] | several | - | - | -
MAR09823: Transport of Cystine | L-cystathionine [extracellular] ⇌ L-cystathionine [cytosol] | several | - | - | -
MAR09824: Transport of dCMP | dCMP [extracellular] → dCMP [cytosol] | several | - | - | - Closed in the default model.
MAR13075: DCMPtm | dCMP [mitochondria] ⇌ dCMP [cytosol] | several | - | - | -
MAR09825: Transport of Dihydroxyacetone Phosphate | DHAP [extracellular] → DHAP [cytosol] | several | - | - | - Closed in the default model.
MAR09826: Transport of Dimethylglycine | dimethylglycine [extracellular] ⇌ dimethylglycine [cytosol] | several | - | - | -
MAR08438 | dimethylglycine [cytosol] ⇌ dimethylglycine [mitochondria] | several | - | - | -
MAR09828: Transport of Fumarate | fumarate [extracellular] ⇌ fumarate [cytosol] | several | - | - | -
MAR03971 | fumarate [cytosol] + Pi [mitochondria] → fumarate [mitochondria] + Pi [cytosol] | several | - | SLC25A10 | -
MAR09829: Transport of Glycerophosphocholine | sn-glycerol-3-PC [extracellular] ⇌ sn-glycerol-3-PC [cytosol] | several | - | - | -
MAR09830: Transport of D-Glucuronate | glucuronate [extracellular] ⇌ glucuronate [cytosol] | several | - | - | -
MAR08887 | glucuronate [cytosol] + H+ [cytosol] ⇌ glucuronate [lysosome] + H+ [lysosome] | several | - | SLC17A5 | -
MAR08886 | glucuronate [cytosol] → glucuronate [endoplasmic reticulum] | several | - | - | - Closed in the default model.
MAR09833: Transport of Xanthine | xanthine [extracellular] ⇌ xanthine [cytosol] | several | - | - | -
MAR04647 | xanthine [cytosol] → xanthine [peroxisome] | several | - | - | - Closed in the default model.
MAR09834: Transport of XMP | xanthosine-5-phosphate [extracellular] → xanthosine-5-phosphate [cytosol] | several | - | - | - Closed in the default model.
MAR09835: Transport of Xanthosine | xanthosine [extracellular] ⇌ xanthosine [cytosol] | several | - | - | -
MAR09836: Transport of 3-Phospho-D-Glycerate | 3-phospho-D-glycerate [extracellular] ⇌ 3-phospho-D-glycerate [cytosol] | several | - | - | -
MAR04367 | 3-phospho-D-glycerate [cytosol] ⇌ 3-phospho-D-glycerate [mitochondria] | several | - | - | 4358819
MAR09837: Transport of UDP-Glucuronate | UDP-glucuronate [extracellular] ⇌ UDP-glucuronate [cytosol] | several | - | - | -
MAR07568 | UDP-glucuronate [cytosol] + UDP-N-acetylglucosamine [cytosol] → 2 H+ [cytosol] + hyaluronan biosynthesis, precursor 1 [extracellular] + 2 UDP [cytosol] | several | 2.4.1.212 | HAS3 or HAS1 or HAS2 | - Closed in the default model.
MAR07569 | hyaluronan biosynthesis, precursor 1 [extracellular] + UDP-glucuronate [cytosol] + UDP-N-acetylglucosamine [cytosol] → 2 H+ [cytosol] + hyaluronate [extracellular] + 2 UDP [cytosol] | several | 2.4.1.212 | HAS3 or HAS1 or HAS2 | - Closed in the default model.
MAR07570 | hyaluronate [extracellular] → hyaluronate [lysosome] | several | - | - | -
MAR04123 | UDP-glucuronate [cytosol] → UDP-glucuronate [endoplasmic reticulum] | several | - | - | 16611737, 18307097 Closed in the default model.
MAR09838: Transport of IMP | IMP [extracellular] ⇌ IMP [cytosol] | several | - | - | -
MAR09839: Transport of Glycerophosphoric Acid | sn-glycerol-3-phosphate [extracellular] ⇌ sn-glycerol-3-phosphate [cytosol] | several | - | - | -
MAR06389 | Pi [mitochondria] + sn-glycerol-3-phosphate [cytosol] → Pi [cytosol] + sn-glycerol-3-phosphate [mitochondria] | several | - | SLC37A1 | 12811562
MAR08891 | sn-glycerol-3-phosphate [cytosol] → sn-glycerol-3-phosphate [mitochondria] | several | - | - | - Closed in the default model.
MAR05414 | sn-glycerol-3-phosphate [cytosol] ⇌ sn-glycerol-3-phosphate [peroxisome] | several | - | - | 17045662
MAR09958: Formation of Glycerol-3-Phosphate | Glycerol 2-Phosphate ⇌ sn-glycerol-3-phosphate | cytosol | 3.1.1.4 | - | 182119, 3829393
MAR09840: Transport of Nicotinate D-Ribonucleotide | nicotinate ribonucleotide [extracellular] → nicotinate ribonucleotide [cytosol] | several | - | - | - Closed in the default model.
MAR04275 | nicotinate ribonucleotide [cytosol] ⇌ nicotinate ribonucleotide [nucleus] | several | - | - | -
MAR09841: Transport of Orotidylic Acid | orotidine-5-phosphate [extracellular] → orotidine-5-phosphate [cytosol] | several | - | - | - Closed in the default model.
MAR09899: Heme Transport by ABCg2 | ATP [cytosol] + H2O [cytosol] + heme [cytosol] → ADP [cytosol] + H+ [cytosol] + heme [extracellular] + Pi [cytosol] | several | - | ABCG2 | - Closed in the default model.
MAR09911: Transport of L-Arginosuccinic Acid | argininosuccinate [cytosol] → argininosuccinate [extracellular] | several | - | - | -
MAR09929: Transport of Azelaic Acid (C08261, Azelate), Extracellular | azelaic acid [cytosol] ⇌ azelaic acid [extracellular] | several | - | - | -
MAR09955: Secretion of 3-Methyl-Thio-Propionate | 3-Methyl-Thio-Propionate [cytosol] → 3-Methyl-Thio-Propionate [extracellular] | several | 3.1.1.3 | - | 3899101, 3085650, 1770796, 3689352 Closed in the default model.
MAR09960: Transport of Phenyl Lactate | H+ [cytosol] + Phenyllactate [cytosol] → H+ [extracellular] + Phenyllactate [extracellular] | several | 3.1.1.4 | - | - Closed in the default model.
MAR09965: Transport of 21-Hydroxypregnenolone, Active Transport | 21-hydroxypregnenolone [cytosol] + ATP [cytosol] + H2O [cytosol] → ADP [cytosol] + H+ [cytosol] + Pi [cytosol] + 21-hydroxypregnenolone [extracellular] | several | 3.1.1.4 | - | - Closed in the default model.
MAR09966: Transport of 21-Hydroxypregnenolone, Diffusion | 21-hydroxypregnenolone [cytosol] → 21-hydroxypregnenolone [extracellular] | several | 3.1.1.4 | - | - Closed in the default model.
MAR09968: Transport of 3- (4-Hydroxyphenyl)Lactate | 4-hydroxyphenyllactate [cytosol] + H+ [cytosol] ⇌ H+ [extracellular] + 4-hydroxyphenyllactate [extracellular] | several | 3.1.1.4 | - | -
MAR09970: Transport of 3- (3-Hydroxy-Phenyl)Propionate Hydroxy Derivative Glucuronide into Urine | 3-(3-Hydroxy-Phenyl)Propionate Hydroxy Derivative Glucuronide [cytosol] ⇌ 3-(3-Hydroxy-Phenyl)Propionate Hydroxy Derivative Glucuronide [extracellular] | several | 3.1.1.4 | - | 11375750
MAR09972: Transpot of 3-Hydroxypropionate | hydracrylate [cytosol] ⇌ hydracrylate [extracellular] | several | 3.1.1.4 | - | -
MAR09976: Transport of 3-Methoxytyramine, Diffusion | 3-methoxytyramine [cytosol] → 3-methoxytyramine [extracellular] | several | 3.1.1.4 | - | - Closed in the default model.
MAR09977: Transport of 3-Ureidoisobutyrate, Diffusion | 3-ureidoisobutyrate [cytosol] → 3-ureidoisobutyrate [extracellular] | several | 3.1.1.4 | - | - Closed in the default model.
MAR09978: Diffusion of 4-Acetamidobutanoate | 4-acetamidobutanoate [extracellular] ⇌ 4-acetamidobutanoate [cytosol] | several | 3.1.1.4 | - | -
MAR09979: Transport of 4- (Trimethylammonio)Butanoate, Sodium Symport | gamma-butyrobetaine [cytosol] + Na+ [cytosol] → Na+ [extracellular] + gamma-butyrobetaine [extracellular] | several | 3.1.1.4 | - | - Closed in the default model.
MAR09980: Transport of 4- (Trimethylammonio)Butanoate, Proton Symport | gamma-butyrobetaine [cytosol] + H+ [cytosol] ⇌ H+ [extracellular] + gamma-butyrobetaine [extracellular] | several | 3.1.1.4 | - | -
MAR09983: Transport of 5, 6-Dihydrouracil, Sodium Symport | 5,6-Dihydrouracil [cytosol] + Na+ [cytosol] ⇌ Na+ [extracellular] + 5,6-Dihydrouracil [extracellular] | several | 3.1.1.4 | - | -
MAR09984: Transport of 5, 6-Dihydrouracil, Diffusion | 5,6-Dihydrouracil [cytosol] → 5,6-Dihydrouracil [extracellular] | several | 3.1.1.4 | - | - Closed in the default model.
MAR09986: Transport of 5(S)-HPETE, Active Transport | 5(S)-HPETE [cytosol] + ATP [cytosol] + H2O [cytosol] → ADP [cytosol] + H+ [cytosol] + Pi [cytosol] + 5(S)-HPETE [extracellular] | several | 3.1.1.4 | - | 9831619, 5555776, 23104810 Closed in the default model.
MAR09987: Transport of 5(S)-HPETE, Diffusion | 5(S)-HPETE [cytosol] → 5(S)-HPETE [extracellular] | several | 3.1.1.4 | - | - Closed in the default model.
MAR09990: D-Arabitol Transport via Diffusion | D-Arabitol [extracellular] → D-Arabitol [cytosol] | several | 3.1.1.4 | - | - Closed in the default model.
MAR09991: D-Arabitol Transport in via Proton Symporter | H+ [extracellular] + D-Arabitol [extracellular] ⇌ H+ [cytosol] + D-Arabitol [cytosol] | several | 3.1.1.4 | - | -
MAR09993: Transport of N-Acetyl-L-Glutamate, Diffusion | N-acetyl-L-glutamate [cytosol] ⇌ N-acetyl-L-glutamate [extracellular] | several | 3.1.1.4 | - | -
MAR09994: Intra-Cellular Transport of Acetyl-Glycine | Acetyl-Glycine [mitochondria] ⇌ Acetyl-Glycine [cytosol] | several | 3.1.1.4 | - | 24816252
MAR09995: Extracellular Transport of Acetyl-Glycine | Acetyl-Glycine [cytosol] ⇌ Acetyl-Glycine [extracellular] | several | 3.1.1.4 | - | 24816252
MAR09997: Intracellular Transport of Acetyl-Lysine | Acetyl-L-Lysine [mitochondria] → Acetyl-L-Lysine [cytosol] | several | 3.1.1.4 | - | - Closed in the default model.
MAR09996: Transport of Acetyl-Lysine, Extracellular | Acetyl-L-Lysine [cytosol] → Acetyl-L-Lysine [extracellular] | several | 3.1.1.4 | - | - Closed in the default model.
MAR09998: Diffusion of N(2)-Acetyl-L-Ornithine | N-acetylornithine [cytosol] ⇌ N-acetylornithine [extracellular] | several | 3.1.1.4 | - | -
MAR09999: Intra-Cellular Transport of Acetyl-Threonine | Acetyl-Threonine [mitochondria] → Acetyl-Threonine [cytosol] | several | 3.1.1.4 | - | 24816252 Closed in the default model.
MAR10000: Extracellular Transport of Acetyl-Threonine | Acetyl-Threonine [cytosol] → Acetyl-Threonine [extracellular] | several | 3.1.1.4 | - | 24816252 Closed in the default model.
MAR10001: Transport of Adipic Acid, Diffusion | Adipic Acid [cytosol] ⇌ Adipic Acid [extracellular] | several | 3.1.1.4 | - | 20086080, 16829065, 19801636, 10446294